bin51.fa_assembly.RAST.mdl (vicru93/Community-scale-metabolic-modelling-in-AD): Starch and sucrose metabolism
Organism: an organism or community that the file does not name
3 reactions and 6 genes.
The model file names no subsystems; reactions are grouped by the subsystem or pathway that their identifiers have in BiGG, VMH, KEGG or MetaCyc, so a group may be only a fragment of its pathway.

1. ATP:alpha-D-glucose-1-phosphate adenylyltransferase, EC 2.7.7.27
   ATP + Glucose-1-phosphate -> PPi + ADPglucose  (cytosol)
   Genes: bin51.fa_assembly.RAST.CDS.1332_mRNA and bin51.fa_assembly.RAST.CDS.1332
   Rhea 12121, 12123; KEGG R00948; MetaNetX MNXR140067, MNXR100243

2. beta-D-Glucose 1-phosphate 1,6-phosphomutase, EC 5.4.2.6
   beta-D-Glucose 1-phosphate <-> beta-D-Glucose 6-phosphate  (cytosol)
   Genes: bin51.fa_assembly.RAST.CDS.63_mRNA and bin51.fa_assembly.RAST.CDS.4272_mRNA and bin51.fa_assembly.RAST.CDS.63 and bin51.fa_assembly.RAST.CDS.4272
   Rhea 20116; KEGG R02728; MetaNetX MNXR102549

3. alpha,alpha-Trehalose-6-phosphate phosphoglucohydrolase, EC 3.2.1.122, 3.2.1.93
   D-Glucose + D-glucose-6-phosphate -> Trehalose 6-phosphate + H2O  (cytosol)
   Rhea 23011, 23009; KEGG R06113, R00837; MetaNetX MNXR104925, MNXR141020